JX_bin_7_pep (JianfengLiu1/Biohydrogen_GEMs_iMeta): Folate Metabolism
Organism: an organism or community that the file does not name
8 reactions and 7 genes.
The model file names no subsystems; reactions are grouped by the subsystem or pathway that their identifiers have in BiGG, VMH, KEGG or MetaCyc, so a group may be only a fragment of its pathway.

1. Folate reductase (FOLR2), EC 1.5.1.3
   Folate + Nicotinamide adenine dinucleotide phosphate - reduced + H+ → 7,8-Dihydrofolate + Nicotinamide adenine dinucleotide phosphate  (cytosol)
   Genes: JX_bin_7_GM001557
   Rhea 31103, 31104; KEGG R02236; MetaNetX MNXR97400

2. Formate-tetrahydrofolate ligase (FTHFLi), EC 6.3.4.3
   ATP + Formate + 5,6,7,8-Tetrahydrofolate → 10-Formyltetrahydrofolate + ADP + Phosphate  (cytosol)
   Genes: JX_bin_7_GM000464
   Rhea 20221, 20222; KEGG R00943; MetaNetX MNXR99672

3. Methenyltetrahydrofolate cyclohydrolase (MTHFC), EC 1.5.1.15, 3.5.4.9
   H2O + 5,10-Methenyltetrahydrofolate ⇌ 10-Formyltetrahydrofolate + H+  (cytosol)
   Genes: JX_bin_7_GM000464 or JX_bin_7_GM001163
   Rhea 23700, 23701; KEGG R01655; MetaNetX MNXR101748

4. Glycolaldehyde dehydrogenase (GCALDD), EC 1.2.1.21
   Glycolaldehyde + H2O + Nicotinamide adenine dinucleotide → Glycolate + 2 H+ + Nicotinamide adenine dinucleotide - reduced  (cytosol)
   Genes: JX_bin_7_GM001444
   Rhea 20001, 20002; KEGG R01333; MetaNetX MNXR100060

5. Glycine Cleavage System (GLYCL), EC 1.4.4.2, 1.8.1.4, 2.1.2.10
   Glycine + Nicotinamide adenine dinucleotide + 5,6,7,8-Tetrahydrofolate → CO2 + 5,10-Methylenetetrahydrofolate + Nicotinamide adenine dinucleotide - reduced + Ammonium  (cytosol)
   Genes: JX_bin_7_GM001492
   Rhea 27758, 27759; KEGG R01221; MetaNetX MNXR100330

6. Methylenetetrahydrofolate dehydrogenase (NADP) (MTHFD), EC 1.5.1.5
   5,10-Methylenetetrahydrofolate + Nicotinamide adenine dinucleotide phosphate ⇌ 5,10-Methenyltetrahydrofolate + Nicotinamide adenine dinucleotide phosphate - reduced  (cytosol)
   Genes: JX_bin_7_GM001163
   Rhea 22812, 22813; KEGG R01220; MetaNetX MNXR101749

7. Tetrahydrofolate aminomethyltransferase (THFAT), EC 2.1.2.10
   H2O + 5,10-Methenyltetrahydrofolate → 5-Formyltetrahydrofolate + H+  (cytosol)
   Genes: JX_bin_7_GM001091
   Rhea 34767, 34768; KEGG R02300; MetaNetX MNXR99614

8. 5 formethyltetrahydrofolate cyclo ligase (FTHFCL), EC 6.3.3.2
   5-Formyltetrahydrofolate + ATP → ADP + 5,10-Methenyltetrahydrofolate + Phosphate  (cytosol)
   Genes: JX_bin_7_GM000963
   Rhea 10488, 10489; KEGG R02301; MetaNetX MNXR99668

Genes: JX_bin_7_GM001557, JX_bin_7_GM000963, JX_bin_7_GM000464, JX_bin_7_GM001444, JX_bin_7_GM001492, JX_bin_7_GM001163, JX_bin_7_GM001091